Results_151012_ethanol_0.25_iMM904_NADcorrected_1127_FTHFLm_YPEtoh (tlawrence3/Tasmanian-Devil): Thiamine metabolism
Organism: Saccharomyces cerevisiae S288C
3 reactions and 1 gene.
The model file names no subsystems; reactions are grouped by the subsystem or pathway that their identifiers have in BiGG, VMH, KEGG or MetaCyc, so a group may be only a fragment of its pathway.

- H2O + Thiamin_monophosphate -> Phosphate + Thiamin in the cytosol. Thiamin phosphatase (EC 3.1.3.2), no gene assigned.
- ATP + Thiamin -> AMP + H + Thiamine_diphosphate in the cytosol. Thiamine diphosphokinase (EC 2.7.6.2), encoded by THI80 [YOR143C].
- ATP + Thiamine_diphosphate -> ADP + Thiamin_triphosphate in the cytosol. Thiamine diphosphate kinase (EC 2.7.4.15, 2.7.6.2), encoded by THI80 [YOR143C].